Steroid degradation in Pseudomonas aeruginosa (strain PA7)
Subsystem of Path2Models BMID000000141162, a genome-scale metabolic model of Pseudomonas aeruginosa (strain PA7). It holds 10 reactions and 2 genes.
The model assigns no subsystems; reactions are grouped by the KEGG pathway of their KEGG reaction, so a group may be only a fragment of its pathway. Arrows are two-way because the pipeline did not curate directions.

- H2O + 3-Hydroxy-5,9,17-trioxo-4,5:9,10-disecoandrosta-1(10),2-dien-4-oate ⇌ H(+) + 2-Hydroxy-cis-hex-2,4-dienoate + 9,17-dioxo-1,2,3,4,10,19-hexanorandrostan-5-oate in the intracellular. 4,5:9,10-diseco-3-hydroxy-5,9,17-trioxoandrosta-1(10),2-diene-4-oate hydrolase ( (2Z,4Z)-2-hydroxyhexa-2,4-dienoate-forming) (EC 3.7.1.17), no gene assigned.
- H(+) + 3-Hydroxy-5,9,17-trioxo-4,5:9,10-disecoandrosta-1(10),2-dien-4-oate ⇌ 3,4-dihydroxy-9,10-secoandrosta-1,3,5(10)-triene-9,17-dione + dioxygen in the intracellular. 3,4-Dihydroxy-9,10-secoandrosta-1,3,5(10)-triene-9,17-dione:oxygen 4,5-oxidoreductase (decyclizing) (EC 1.13.11.25), no gene assigned.
- H(+) + H2O + 3,4-dihydroxy-9,10-secoandrosta-1,3,5(10)-triene-9,17-dione + flavin mononucleotide ⇌ FMNH2 + dioxygen + 3-hydroxy-9,10-secoandrosta-1,3,5(10)-triene-9,17-dione in the intracellular. 3-hydroxy-9,10-secoandrosta-1,3,5(10)-triene-9,17-dione,FMNH2:oxygen oxidoreductase (EC 1.14.14.12), no gene assigned.
- 3-hydroxy-9,10-secoandrosta-1,3,5(10)-triene-9,17-dione ⇌ 9alpha-hydroxyandrosta-1,4-diene-3,17-dione in the intracellular. R09885, no gene assigned.
- H2O + 9alpha-hydroxyandrosta-1,4-diene-3,17-dione + NAD(+) ⇌ H(+) + NADH(2-) + androsta-1,4-diene-3,17-dione + dioxygen in the intracellular. androsta-1,4-diene-3,17-dione,NADH:oxygen oxidoreductase (9alpha-hydroxylating) (EC 1.14.13.142), encoded by MetaCyc_GHMY_6197_MONOMER.
- androstenedione + an oxidized electron acceptor ⇌ AH2 + androsta-1,4-diene-3,17-dione in the intracellular. androstenedione:acceptor Delta1-oxidoreductase (EC 1.3.99.4), no gene assigned.
- 5alpha-androstane-3,17-dione + an oxidized electron acceptor ⇌ androstenedione + AH2 in the intracellular. 3-Oxo-5alpha-steroid:(acceptor) delta4-oxidoreductase (EC 1.3.99.5), no gene assigned.
- H(+) + androstenedione + NADPH ⇌ testosterone + NADP(+) in the intracellular. Testosterone:NADP+ 17-oxidoreductase (EC 1.1.1.239, 1.1.1.51, 1.1.1.62, 1.1.1.63, 1.1.1.64), encoded by MetaCyc_GHMY_5276_MONOMER.
- H(+) + NADH(2-) + 5-androstene-3,17-dione ⇌ dehydroepiandrosterone + NAD(+) in the intracellular. dehydroepiandrosterone:NAD+ oxidoreductase (EC 1.1.1.145, 1.1.1.51), encoded by MetaCyc_GHMY_5276_MONOMER.
- H2O + 3-oxocholest-4-en-26-ol + NAD(+) ⇌ H(+) + NADH(2-) + dioxygen + cholest-4-en-3-one in the intracellular. cholest-4-en-3-one,NADH:oxygen oxidoreductase (26-hydroxylating) (EC 1.14.13.141), no gene assigned.

Genes: MetaCyc_GHMY_5276_MONOMER, MetaCyc_GHMY_6197_MONOMER